# Teichoic acid biosynthesis - Burkholderia sp. PAMC 26561
KEGG pathway bum00552
Organism: Burkholderia sp. PAMC 26561 (Prokaryotes > Bacteria > Betaproteobacteria > Burkholderia)
Derived from the reference map by orthology, which does not show that the pathway is active here.
Class: Metabolism > Glycan biosynthesis and metabolism

## Reactions
- di-trans,poly-cis-Undecaprenyl diphosphate => di-trans,poly-cis-Undecaprenyl phosphate. di-trans,poly-cis-Undecaprenyl diphosphate + H2O <=> di-trans,poly-cis-Undecaprenyl phosphate + Orthophosphate (R05627, EC 3.6.1.27). Catalysed by undecaprenyl-diphosphatase: AXG89_00705, AXG89_10255; undecaprenyl-diphosphatase: AXG89_39900.
